One subsystem of KBase model GCF_000612055.1, a genome-scale metabolic model of Trueperella pyogenes: 10 reactions and 11 genes.
The model file names no subsystems; reactions are grouped by the subsystem or pathway that their identifiers have in BiGG, VMH, KEGG or MetaCyc, so a group may be only a fragment of its pathway.

- ATP + D-Ribulose <-> ADP + H+ + D-Ribulose5-phosphate in the cytosol. ATP:D-ribulose 5-phosphotransferase (EC 2.7.1.16, 2.7.1.47), encoded by CQ11_RS08890 and CQ11_RS08905.
- Xylose <-> D-Lyxulose in the cytosol. D-xylose aldose-ketose-isomerase (EC 5.3.1.5), encoded by CQ11_RS09030.
- ATP + D-Lyxulose <-> ADP + H+ + D-Xylulose5-phosphate in the cytosol. ATP:D-xylulose 5-phosphotransferase (EC 2.7.1.17), encoded by CQ11_RS09035 and CQ11_RS08915.
- L-ribulose-5-phosphate <-> D-Xylulose5-phosphate in the cytosol. L-ribulose-5-phosphate 4-epimerase (EC 5.1.3.4), encoded by CQ11_RS08910 and CQ11_RS06450.
- D-Galacturonate <-> D-Tagaturonate in the cytosol. D-Galacturonate aldose-ketose-isomerase (EC 5.3.1.12), encoded by CQ11_RS06885.
- ATP + L-Ribulose <-> ADP + H+ + L-ribulose-5-phosphate in the cytosol. ATP:L-ribulose 5-phosphotransferase (EC 2.7.1.16), encoded by CQ11_RS08890 and CQ11_RS08905.
- NAD + D-Mannonate <-> NADH + H+ + D-Fructuronate in the cytosol. D-Mannonate:NAD+ 5-oxidoreductase (EC 1.1.1.57), encoded by CQ11_RS07775.
- Glucuronate <-> D-Fructuronate in the cytosol. D-glucuronate aldose-ketose-isomerase (EC 5.3.1.12), encoded by CQ11_RS06885.
- NADP + L-Lyxitol <-> NADPH + H+ + L-Arabinose in the cytosol. L-Arabitol:NADP+ 1-oxidoreductase (EC 1.1.1.21), encoded by CQ11_RS07295.
- D-Mannonate -> H2O + 2-keto-3-deoxygluconate in the cytosol. D-mannonate hydro-lyase (EC 4.2.1.8), encoded by CQ11_RS07780.

Subsystem: Pentose and glucuronate interconversions